One subsystem of iPae_1146_medium (maxm4/paSAmcs), a genome-scale metabolic model of Pseudomonas aeruginosa PAO1: 3 reactions and 3 genes.

reaction | equation | compartment | EC | gene rule | PMID
rhamnosyltransferase chain B | H+ + dTDP-4-oxo-L-rhamnose + 3-hydroxydecanoyl-3-hydroxydecanoate <-> L-rhamnosyl-3-hydroxydecanoyl-3-hydroxydecanoate + dTDP | cytoplasm | - | rhlB | -
rhamnosyltransferase 2 | H+ + dTDP-4-oxo-L-rhamnose + L-rhamnosyl-3-hydroxydecanoyl-3-hydroxydecanoate <-> dTDP + L-rhamnosyl-Lrhamnosyl-3-hydroxydecanoyl-3-hydroxydecanoate | cytoplasm | - | rhlC | -
rhamnosyltransferase chain A | CoA + (R)-3-Hydroxydecanoyl-[acyl-carrier protein] <-> (S)-Hydroxydecanoyl-CoA + ACP | cytoplasm | - | rhlA | -

Subsystem: Rhamnolipid synthesis